Organism: Rattus norvegicus
Category: Metabolic

Summary:
A triglyceride (TG, triacylglycerol, TAG, or triacylglyceride) is an ester derived from glycerol and three fatty acids. Triglycerides are the main constituents of body fat in humans and other animals, as well as vegetable fat. They are also present in the blood to enable the bidirectional transference of adipose fat and blood glucose from the liver, and are a major component of human skin oils (Wikipedia). De novo biosynthesis of triglycerides is also known as the phosphatidic acid pathway, and it is mainly associated with the liver and adipose tissue. All membrane-localized enzymes are coloured dark green in the image. First, dihydroxyacetone phosphate (or glycerone phosphate) from glycolysis is used by the cytosolic enzyme glycerol-3-phosphate dehydrogenase [NAD(+)] to synthesize sn-glycerol 3-phosphate. Second, the mitochondrial outer membrane enzyme glycerol-3-phosphate acyltransferase esterifies an acyl-group to the sn-1 position of sn-glycerol 3-phosphate to form 1-acyl-sn-glycerol 3-phosphate (lysophosphatidic acid or LPA). The next three steps are localized to the endoplasmic reticulum membrane. The enzyme 1-acyl-sn-glycerol-3-phosphate acyltransferase converts LPA into phosphatidic acid (1,2-diacyl-sn-glycerol 3-phosphate) by esterifying an acyl-group to the sn-2 position of the glycerol backbone. Next, magnesium-dependent phosphatidate phosphatase catalyzes the conversion of phosphatidic acid into diacylglycerol. Last, the enzyme diacylglycerol O-acyltransferase synthesizes triacylglycerol from diacylglycerol and a fatty acyl-CoA.

Reactions and transport:
1. NADH + Dihydroxyacetone phosphate + Hydrogen Ion => NAD + Glycerol 3-phosphate; catalyst: Glycerol-3-phosphate dehydrogenase [NAD(+)], cytoplasmic (Gpd1l)
2. Eicosapentaenoyl-CoA + Glycerol 3-phosphate => Coenzyme A + LPA(20:5(5Z,8Z,11Z,14Z,17Z)/0:0); catalyst: Glycerol-3-phosphate acyltransferase 2, mitochondrial (Gpat2)
3. Transport: LPA(20:5(5Z,8Z,11Z,14Z,17Z)/0:0) [Mitochondrial Outer Membrane] => LPA(20:5(5Z,8Z,11Z,14Z,17Z)/0:0) [Endoplasmic Reticulum Membrane]
4. Docosanoyl-CoA + LPA(20:5(5Z,8Z,11Z,14Z,17Z)/0:0) => Coenzyme A + PA(20:5(5Z,8Z,11Z,14Z,17Z)/22:0); catalyst: 1-acylglycerol-3-phosphate O-acyltransferase 1
5. Water + PA(20:5(5Z,8Z,11Z,14Z,17Z)/22:0) => DG(20:5(5Z,8Z,11Z,14Z,17Z)/22:0/0:0) + Phosphate; catalyst: Lipin 2
6. DG(20:5(5Z,8Z,11Z,14Z,17Z)/22:0/0:0) + Docosanoyl-CoA => Coenzyme A + TG(20:5(5Z,8Z,11Z,14Z,17Z)/22:0/22:0); catalyst: Diacylglycerol O-acyltransferase (Dgat1)

Linked pathways:
Glycolysis via Dihydroxyacetone phosphate

Proteins:
Glycerol-3-phosphate dehydrogenase [NAD(+)] (Gpd1l, D3ZAP9); Glycerol-3-phosphate acyltransferase 2, mitochondrial (Gpat2, D3ZI76); 1-acylglycerol-3-phosphate O-acyltransferase 1; Lipin 2; Diacylglycerol O-acyltransferase 1 (Dgat1, Q9ERM3)

Metabolites:
Coenzyme A; DG(20:5(5Z,8Z,11Z,14Z,17Z)/22:0/0:0); Dihydroxyacetone phosphate; Docosanoyl-CoA; Eicosapentaenoyl-CoA; Glycerol 3-phosphate; Hydrogen Ion; LPA(20:5(5Z,8Z,11Z,14Z,17Z)/0:0); NAD; NADH; PA(20:5(5Z,8Z,11Z,14Z,17Z)/22:0); Phosphate; TG(20:5(5Z,8Z,11Z,14Z,17Z)/22:0/22:0); Water

Pathway: De Novo Triacylglycerol Biosynthesis TG(20:5(5Z,8Z,11Z,14Z,17Z)/22:0/22:0) (SMP0092215, PW093236)